One subsystem of AGORA 1.03 Fusobacterium nucleatum subsp. nucleatum ATCC 25586, a genome-scale metabolic model of Fusobacterium nucleatum subsp. nucleatum ATCC 25586: 28 reactions and 16 genes.

1. Cobinamide adenyltransferase, EC 2.5.1.17
   ATP + Cobinamide + H+ ⇌ Adenosyl cobinamide + triphosphate(5-)  (cytosol)
   Genes: g.191.peg.1116

2. Adenosyl cobinamide kinase, EC 2.7.1.156
   Adenosyl cobinamide + ATP → Adenosyl cobinamide phosphate + ADP + H+  (cytosol)
   Genes: g.191.peg.552

3. Adenosyl cobinamide phosphate guanyltransferase, EC 2.7.7.62
   Adenosyl cobinamide phosphate + GTP + H+ → Adenosine-GDP-cobinamide + Diphosphate  (cytosol)
   Genes: g.191.peg.552

4. Adenosylcobalamin 5-phosphate synthase, EC 2.7.8.26
   Adenosine-GDP-cobinamide + N1-(alpha-D-ribosyl)-5,6-dimethylbenzimidazole → Adenosylcobalamin + GMP + H+  (cytosol)
   Genes: g.191.peg.349

5. Adenosyl cobinamide kinase (GTP)
   Adenosyl cobinamide + GTP → Adenosyl cobinamide phosphate + GDP + H+  (cytosol)
   Genes: g.191.peg.552

6. precorrin-6A reductase, EC 1.3.1.54
   cobalt-precorrin 6 + H+ + NADPH → cobalt-dihydro-precorrin 6 + NADP+  (cytosol)
   Genes: g.191.peg.763

7. precorrin-6Y C5,15-methyltransferase (decarboxylating), EC 2.1.1.132
   2 S-Adenosyl-L-methionine + cobalt-dihydro-precorrin 6 → 2 S-Adenosyl-L-homocysteine + CO2 + cobalt-precorrin 8 + H+  (cytosol)
   Genes: g.191.peg.707

8. S adenosyl L methionine precorrin 1 C methyltransferase
   S-Adenosyl-L-methionine + Precorrin 1 ⇌ S-Adenosyl-L-homocysteine + dihydrosirohydrochlorin  (cytosol)
   Genes: g.191.peg.513

9. S adenosyl L methionine uroporphyrinogen III C methyltransferase
   S-Adenosyl-L-methionine + Uroporphyrinogen III ⇌ S-Adenosyl-L-homocysteine + H+ + Precorrin 1  (cytosol)
   Genes: g.191.peg.513

10. precorrin-2 C20-methyltransferase, EC 2.1.1.130
   S-Adenosyl-L-methionine + dihydrosirohydrochlorin → S-Adenosyl-L-homocysteine + H+ + Precorrin 3 A  (cytosol)
   Genes: g.191.peg.225

11. sirohydrochlorin dehydrogenase (NAD), EC 1.3.1.76
   dihydrosirohydrochlorin + NAD+ → H+ + NADH + sirohydrochlorin  (cytosol)
   Genes: unknown gene

12. sirohydrochlorin cobaltochelatase, irreversible
   Co2+ + sirohydrochlorin → cobalt-precorrin 2 + H+  (cytosol)
   Genes: g.191.peg.472

13. precorrin-2 C20-methyltransferase, EC 2.1.1.151
   S-Adenosyl-L-methionine + cobalt-precorrin 2 → S-Adenosyl-L-homocysteine + cobalt-precorrin 3 + H+  (cytosol)
   Genes: g.191.peg.225

14. precorrin-3B C17-methyltransferase, EC 2.1.1.131
   S-Adenosyl-L-methionine + cobalt-precorrin 3 → S-Adenosyl-L-homocysteine + cobalt-precorrin 4  (cytosol)
   Genes: g.191.peg.888

15. precorrin-4 C11-methyltransferase, EC 2.1.1.133
   S-Adenosyl-L-methionine + cobalt-precorrin 4 → S-Adenosyl-L-homocysteine + cobalt-precorrin 5 + H+  (cytosol)
   Genes: g.191.peg.73

16. sirohydrochlorin ferrochelatase, EC 4.99.1.4
   Fe2+ + sirohydrochlorin → 3 H+ + Siroheme  (cytosol)
   Genes: unknown gene

17. precorrin-8X methylmutase, EC 5.4.99.60
   cobalt-precorrin 8 ⇌ Cobyrinate  (cytosol)
   Genes: g.191.peg.375

18. cob(I)yrinic acid a,c-diamide adenosyltransferase, EC 2.5.1.17
   ATP + Cob(I)yrinate a,c diamide + H+ → Adenosyl cobyrinate diamide + triphosphate(5-)  (cytosol)
   Genes: g.191.peg.1116

19. adenosylcobyric acid synthase (glutamine-hydrolysing), EC 6.3.5.10
   Adenosyl cobyrinate diamide + 4 ATP + 4 L-glutamine + 4 H2O → adenosyl-cobyric acid + 4 ADP + 4 L-glutamate(1-) + 4 H+ + 4 phosphate  (cytosol)
   Genes: g.191.peg.1152 or g.191.peg.121

20. adenosylcobinamide-phosphate synthase, EC 6.3.1.10
   adenosyl-cobyric acid + 1-Aminopropan-2-ol + ATP → Adenosyl cobinamide + ADP + H+ + phosphate  (cytosol)
   Genes: g.191.peg.399

21. adenosylcobinamide-phosphate synthase, EC 6.3.1.10
   adenosyl-cobyric acid + D-1-Aminopropan-2-ol O-phosphate + ATP → Adenosyl cobinamide phosphate + ADP + H+ + phosphate  (cytosol)
   Genes: g.191.peg.399

22. precorrin-3B C17-methyltransferase, EC 2.1.1.131
   S-Adenosyl-L-methionine + Precorrin 3B → S-Adenosyl-L-homocysteine + 3 H+ + Precorrin 4  (cytosol)
   Genes: g.191.peg.888

23. precorrin-4 C11-methyltransferase, EC 2.1.1.133
   S-Adenosyl-L-methionine + Precorrin 4 → S-Adenosyl-L-homocysteine + H+ + Precorrin 5  (cytosol)
   Genes: g.191.peg.73

24. precorrin-6A reductase, EC 1.3.1.54
   H+ + NADPH + Precorrin 6A → NADP+ + Precorrin 6B  (cytosol)
   Genes: g.191.peg.763

25. precorrin-6Y C5,15-methyltransferase (decarboxylating), EC 2.1.1.132
   2 S-Adenosyl-L-methionine + Precorrin 6B → 2 S-Adenosyl-L-homocysteine + CO2 + 2 H+ + Precorrin 8  (cytosol)
   Genes: g.191.peg.707

26. precorrin-8X methylmutase, EC 5.4.99.61
   H+ + Precorrin 8 → Hydrogenobyrinate  (cytosol)
   Genes: g.191.peg.375

27. alpha-ribazole 5-phosphate phosphatase, EC 3.1.3.73
   N1-(5-Phospho-alpha-D-ribosyl)-5,6-dimethylbenzimidazole + H2O → phosphate + N1-(alpha-D-ribosyl)-5,6-dimethylbenzimidazole  (cytosol)
   Genes: g.191.peg.499

28. threonine-phosphate decarboxylase
   H+ + L-Threonine O-3-phosphate → D-1-Aminopropan-2-ol O-phosphate + CO2  (cytosol)
   Genes: g.191.peg.15

Genes: g.191.peg.552, g.191.peg.399, g.191.peg.1152, g.191.peg.121, g.191.peg.349, g.191.peg.1116, g.191.peg.225, g.191.peg.888, g.191.peg.73, g.191.peg.707, g.191.peg.763, g.191.peg.375, g.191.peg.513, g.191.peg.499, g.191.peg.472, g.191.peg.15

Subsystem: Vitamin B12 metabolism